EMBL GEMs Ruminococcus faecis JCM 15917: Pyruvate metabolism
Organism: Ruminococcus faecis JCM 15917
6 reactions and 6 genes.
The model file names no subsystems; reactions are grouped by the subsystem or pathway that their identifiers have in BiGG, VMH, KEGG or MetaCyc, so a group may be only a fragment of its pathway.

reaction | equation | compartment | EC | gene rule | PMID
ACKr: Acetate kinase | Acetate + ATP <-> Acetyl phosphate + ADP | cytosol | 2.7.2.15 | ACZ47Z_RS06305 | -
PTAr: Phosphotransacetylase | Acetyl-CoA + Phosphate <-> Acetyl phosphate + CoA | cytosol | 2.3.1.8 | pta | -
ACS: Acetyl-CoA synthetase | Acetate + ATP + CoA -> Acetyl-CoA + AMP + Diphosphate | cytosol | 6.2.1.1 | WP_054753398.1 | -
ALCD2x: Alcohol dehydrogenase (ethanol) | Ethanol + NAD+ <-> Acetaldehyde + H+ + NADH | cytosol | 1.1.1.71 | ACZ47Z_RS12335 | -
ALR3: Aldose reductase (acetol) | Acetol + H+ + NADPH -> (S)-Propane-1,2-diol + NADP+ | cytosol | - | - | -
PFL: Pyruvate formate lyase | CoA + Pyruvate -> Acetyl-CoA + Formate | cytosol | 2.3.1.54 | WP_054751581.1 and WP_054751583.1 | -